Pyruvate metabolism in Enterococcus faecalis B1933
Subsystem of AGORA2 Enterococcus faecalis B1933, a genome-scale metabolic model of Enterococcus faecalis B1933, version 2.01. It holds 17 reactions and 23 genes.

1. acetaldehyde dehydrogenase (acetylating), EC 1.2.1.10
   Acetaldehyde + Coenzyme A + Nicotinamide adenine dinucleotide <-> Acetyl-CoA + proton + Nicotinamide adenine dinucleotide - reduced  (cytosol)
   Genes: SO9_RS12445 or SO9_RS08835

2. Acetyl-CoA:carbon-dioxide ligase (ADP-forming), EC 6.4.1.2
   Acetyl-CoA + Carboxybiotin-carboxyl-carrier protein -> Holocarboxylase (biotin covalent bound to Lys residue of apoC) + Malonyl-CoA  (cytosol)
   Genes: SO9_RS17940 and SO9_RS17945

3. Pyruvate-flavodoxin oxidoreductase (EC 1.2.7.-), EC 1.2.7.1
   Acetyl-CoA + Carbon dioxide + Reduced ferredoxin <-> Coenzyme A + Oxidized ferredoxin + proton + Pyruvate  (cytosol)
   Genes: SO9_RS16465 or SO9_RS14995

4. pyruvate formate lyase, EC 2.3.1.54
   Coenzyme A + Pyruvate -> Acetyl-CoA + Formate  (cytosol)
   Genes: SO9_RS12390 or SO9_RS12385

5. phosphotransacetylase, EC 2.3.1.8
   Acetyl-CoA + hydrogenphosphate <-> Acetyl phosphate + Coenzyme A  (cytosol)
   Genes: SO9_RS09080

6. acetate kinase, EC 2.7.2.1
   Acetate + ATP <-> Acetyl phosphate + ADP  (cytosol)
   Genes: SO9_RS14120

7. alcohol dehydrogenase (glycerol), EC 1.1.1.1
   D-Glyceraldehyde + proton + Nicotinamide adenine dinucleotide - reduced <-> Glycerol + Nicotinamide adenine dinucleotide  (cytosol)
   Genes: SO9_RS12490 or SO9_RS13385 or SO9_RS08835

8. alcohol dehydrogenase (butanol), EC 1.1.1.-
   butanol + Nicotinamide adenine dinucleotide <-> Butanal + proton + Nicotinamide adenine dinucleotide - reduced  (cytosol)
   Genes: unknown gene and SO9_RS04870

9. Dihydroxyacetone phosphotransferase, EC 2.7.1.121
   glycerone + Phosphoenolpyruvate -> Dihydroxyacetone phosphate + Pyruvate  (cytosol)
   Genes: SO9_RS11175 or SO9_RS11175 or SO9_RS11185 or SO9_RS11180

10. Methylglyoxal Synthase, EC 4.2.3.3
   Dihydroxyacetone phosphate -> methylglyoxal + hydrogenphosphate  (cytosol)
   Genes: SO9_RS09030

11. Lactoylglutathione Lyase, EC 4.4.1.5
   Reduced glutathione + methylglyoxal -> (R)-S-lactoylglutathionate(1-)  (cytosol)
   Genes: SO9_RS10100

12. Hydroxyacylglutathione Hydrolase, EC 3.1.2.6
   Water + (R)-S-lactoylglutathionate(1-) -> Reduced glutathione + proton + D-lactate  (cytosol)
   Genes: SO9_RS16035

13. Lactaldehyde Dehydrogenase, EC 1.2.1.22
   Water + (S)-lactaldehyde + Nicotinamide adenine dinucleotide -> 2 proton + L-lactate + Nicotinamide adenine dinucleotide - reduced  (cytosol)
   Genes: SO9_RS05150

14. L-Lactate dehydrogenase, irreversible
   2 Ferricytochrome c + L-lactate -> 2 Ferrocytochrome C + 2 proton + Pyruvate  (cytosol)
   Genes: SO9_RS07625 or SO9_RS05155

15. L-Lactate dehydrogenase (ubiquinone), EC 1.1.2.3
   L-lactate + Ubiquinone-8 -> Pyruvate + Ubiquinol-8  (cytosol)
   Genes: SO9_RS07625 or SO9_RS05155

16. L-Lactate dehydrogenase (menaquinone), EC 1.1.2.3
   L-lactate + Menaquinone 8 -> Menaquinol 8 + Pyruvate  (cytosol)
   Genes: SO9_RS05155 or SO9_RS07625

17. Malic Enzyme (NADP), EC 1.1.1.40
   L-malate + Nicotinamide adenine dinucleotide phosphate -> Carbon dioxide + Nicotinamide adenine dinucleotide phosphate - reduced + Pyruvate  (cytosol)
   Genes: SO9_RS10425

Genes: SO9_RS12445, SO9_RS08835, SO9_RS17940, SO9_RS17945, SO9_RS14120, SO9_RS12490, SO9_RS13385, SO9_RS04870, SO9_RS11175, SO9_RS11185, SO9_RS11180, SO9_RS16035, SO9_RS05150, SO9_RS10100, SO9_RS07625, SO9_RS05155, SO9_RS10425, SO9_RS09030, SO9_RS12390, SO9_RS12385, SO9_RS16465, SO9_RS14995, SO9_RS09080